Energy Production and Conversion in an organism or community that the file does not name
Subsystem of SRR9220025.asm1 (Gibbons-Lab/2021_microbiome_course_data), a genome-scale metabolic model of an organism or community that the file does not name. It holds 6 reactions and 7 genes.
The model file names no subsystems; reactions are grouped by the subsystem or pathway that their identifiers have in BiGG, VMH, KEGG or MetaCyc, so a group may be only a fragment of its pathway.

1. Salicin 6-phosphate glucohydrolase (6PHBG2)
   H2O + Salicin 6-phosphate <=> 2-(Hydroxymethyl)phenol + Beta D glucose 6 phosphate  (cytosol)
   Genes: k141_9_185

2. Acetolactate synthase (ACLS_a), EC 2.2.1.6
   H+ + Pyruvate + Thiamine diphosphate => CO2 + Hydroxy ethyl Thiamin diphosphate  (cytosol)
   Genes: k141_28_47 and k141_28_48

3. Glyceraldehyde-3-phosphate dehydrogenase (GAPD_1)
   Glyceraldehyde 3-phosphate + NAD+ + Phosphate => 3-Phospho-D-glyceroyl phosphate + NADH + H+  (cytosol)
   Genes: k141_37_62

4. Phosphofructokinase (s7p) (PFK_4)
   ATP + Sedoheptulose 7-phosphate => ADP + Sedoheptulose 1,7-bisphosphate + H+  (cytosol)
   Genes: k141_7_51

5. Pyruvate:menaquinone oxidoreductase (POX3)
   H2O + Menaquinone 7 + Pyruvate => Acetate + CO2 + Menaquinol 7  (cytosol)
   Genes: k141_53_124

6. Acetyl-CoA synthetase (ACS_1)
   Acetate + ATP + CoA => Acetyl-CoA + AMP + Diphosphate  (cytosol)
   Genes: k141_50_186

Genes: k141_9_185, k141_28_47, k141_28_48, k141_50_186, k141_37_62, k141_7_51, k141_53_124